A KEGG organism pathway
Organism: Neisseria meningitidis 053442 (serogroup C) (Prokaryotes > Bacteria > Betaproteobacteria > Neisseria)
Derived from the reference map by orthology, which does not show that the pathway is active here.

[Reactions]
  UDP-N-acetyl-alpha-D-glucosamine => UDP-N-acetyl-3-(1-carboxyvinyl)-D-glucosamine. Phosphoenolpyruvate + UDP-N-acetyl-alpha-D-glucosamine <=> UDP-N-acetyl-3-(1-carboxyvinyl)-D-glucosamine + Orthophosphate (R00660, EC 2.5.1.7). Catalysed by UDP-N-acetylglucosamine 1-carboxyvinyltransferase: murA (NMCC_0012).
  UDP-N-acetyl-3-(1-carboxyvinyl)-D-glucosamine => UDP-N-acetylmuramate. UDP-N-acetylmuramate + NAD+ <=> UDP-N-acetyl-3-(1-carboxyvinyl)-D-glucosamine + NADH + H+ (R03191, EC 1.3.1.98). Catalysed by UDP-N-acetylmuramate dehydrogenase: murB (NMCC_0775).
  UDP-N-acetylmuramate => UDP-N-acetylmuramoyl-L-alanine. ATP + UDP-N-acetylmuramate + L-Alanine <=> ADP + Orthophosphate + UDP-N-acetylmuramoyl-L-alanine (R03193, EC 6.3.2.8). Catalysed by UDP-N-acetylmuramate--alanine ligase: murC (NMCC_1721).
  UDP-N-acetylmuramoyl-L-alanine => UDP-N-acetylmuramoyl-L-alanyl-D-glutamate. ATP + UDP-N-acetylmuramoyl-L-alanine + D-Glutamate <=> ADP + Orthophosphate + UDP-N-acetylmuramoyl-L-alanyl-D-glutamate (R02783, EC 6.3.2.9). Catalysed by UDP-N-acetylmuramoylalanine--D-glutamate ligase: murD (NMCC_1724).
  UDP-N-acetylmuramoyl-L-alanyl-gamma-D-glutamyl-L-lysine + D-Alanyl-D-alanine => UDPMurNAc(oyl-L-Ala-D-gamma-Glu-L-Lys-D-Ala-D-Ala). ATP + UDP-N-acetylmuramoyl-L-alanyl-gamma-D-glutamyl-L-lysine + D-Alanyl-D-alanine <=> ADP + Orthophosphate + UDPMurNAc(oyl-L-Ala-D-gamma-Glu-L-Lys-D-Ala-D-Ala) (R04573, EC 6.3.2.10). Catalysed by UDP-N-acetylmuramoyl-tripeptide--D-alanyl-D-alanine ligase: murF (NMCC_1728).
  UDPMurNAc(oyl-L-Ala-D-gamma-Glu-L-Lys-D-Ala-D-Ala) + di-trans,poly-cis-Undecaprenyl phosphate => MurAc(oyl-L-Ala-D-gamma-Glu-L-Lys-D-Ala-D-Ala)-diphospho-undecaprenol. UDPMurNAc(oyl-L-Ala-D-gamma-Glu-L-Lys-D-Ala-D-Ala) + di-trans,poly-cis-Undecaprenyl phosphate <=> UMP + MurAc(oyl-L-Ala-D-gamma-Glu-L-Lys-D-Ala-D-Ala)-diphospho-undecaprenol (R05629, EC 2.7.8.13). Catalysed by phospho-N-acetylmuramoyl-pentapeptide-transferase: mraY (NMCC_1726).
  MurAc(oyl-L-Ala-D-gamma-Glu-L-Lys-D-Ala-D-Ala)-diphospho-undecaprenol => Undecaprenyl-diphospho-N-acetylmuramoyl-(N-acetylglucosamine)-L-alanyl-gamma-D-glutamyl-L-lysyl-D-alanyl-D-alanine. MurAc(oyl-L-Ala-D-gamma-Glu-L-Lys-D-Ala-D-Ala)-diphospho-undecaprenol + UDP-N-acetyl-alpha-D-glucosamine <=> Undecaprenyl-diphospho-N-acetylmuramoyl-(N-acetylglucosamine)-L-alanyl-gamma-D-glutamyl-L-lysyl-D-alanyl-D-alanine + UDP (R05662, EC 2.4.1.227). Catalysed by UDP-N-acetylglucosamine--N-acetylmuramyl-(pentapeptide) pyrophosphoryl-undecaprenol N-acetylglucosamine transferase: murG (NMCC_1722).
  UDP-N-acetylmuramoyl-L-alanyl-D-glutamate => UDP-N-acetylmuramoyl-L-alanyl-gamma-D-glutamyl-meso-2,6-diaminopimelate. ATP + UDP-N-acetylmuramoyl-L-alanyl-D-glutamate + meso-2,6-Diaminoheptanedioate <=> ADP + Orthophosphate + UDP-N-acetylmuramoyl-L-alanyl-gamma-D-glutamyl-meso-2,6-diaminopimelate (R02788, EC 6.3.2.13). Catalysed by UDP-N-acetylmuramoyl-L-alanyl-D-glutamate--2,6-diaminopimelate ligase: murE (NMCC_1730).
  UDP-N-acetylmuramoyl-L-alanyl-gamma-D-glutamyl-meso-2,6-diaminopimelate + D-Alanyl-D-alanine => UDP-N-acetylmuramoyl-L-alanyl-D-glutamyl-6-carboxy-L-lysyl-D-alanyl-D-alanine. ATP + UDP-N-acetylmuramoyl-L-alanyl-gamma-D-glutamyl-meso-2,6-diaminopimelate + D-Alanyl-D-alanine <=> ADP + Orthophosphate + UDP-N-acetylmuramoyl-L-alanyl-D-glutamyl-6-carboxy-L-lysyl-D-alanyl-D-alanine (R04617, EC 6.3.2.10). Catalysed by UDP-N-acetylmuramoyl-tripeptide--D-alanyl-D-alanine ligase: murF.
  UDP-N-acetylmuramoyl-L-alanyl-D-glutamyl-6-carboxy-L-lysyl-D-alanyl-D-alanine + di-trans,poly-cis-Undecaprenyl phosphate => Undecaprenyl-diphospho-N-acetylmuramoyl-L-alanyl-D-glutamyl-meso-2,6-diaminopimeloyl-D-alanyl-D-alanine. UDP-N-acetylmuramoyl-L-alanyl-D-glutamyl-6-carboxy-L-lysyl-D-alanyl-D-alanine + di-trans,poly-cis-Undecaprenyl phosphate <=> UMP + Undecaprenyl-diphospho-N-acetylmuramoyl-L-alanyl-D-glutamyl-meso-2,6-diaminopimeloyl-D-alanyl-D-alanine (R05630, EC 2.7.8.13). Catalysed by phospho-N-acetylmuramoyl-pentapeptide-transferase: mraY.
  Undecaprenyl-diphospho-N-acetylmuramoyl-L-alanyl-D-glutamyl-meso-2,6-diaminopimeloyl-D-alanyl-D-alanine => Undecaprenyl-diphospho-N-acetylmuramoyl-(N-acetylglucosamine)-L-alanyl-D-glutamyl-meso-2,6-diaminopimeloyl-D-alanyl-D-alanine. Undecaprenyl-diphospho-N-acetylmuramoyl-L-alanyl-D-glutamyl-meso-2,6-diaminopimeloyl-D-alanyl-D-alanine + UDP-N-acetyl-alpha-D-glucosamine <=> Undecaprenyl-diphospho-N-acetylmuramoyl-(N-acetylglucosamine)-L-alanyl-D-glutamyl-meso-2,6-diaminopimeloyl-D-alanyl-D-alanine + UDP (R05032, EC 2.4.1.227). Catalysed by UDP-N-acetylglucosamine--N-acetylmuramyl-(pentapeptide) pyrophosphoryl-undecaprenol N-acetylglucosamine transferase: murG.
  UDP-N-acetyl-3-(1-carboxyvinyl)-D-glucosamine => UDP-N-acetylmuramate. UDP-N-acetylmuramate + NADP+ <=> UDP-N-acetyl-3-(1-carboxyvinyl)-D-glucosamine + NADPH + H+ (R03192, EC 1.3.1.98). Catalysed by UDP-N-acetylmuramate dehydrogenase: murB.
  D-Alanine <=> D-Alanyl-D-alanine. ATP + 2 D-Alanine <=> ADP + Orthophosphate + D-Alanyl-D-alanine (R01150, EC 6.3.2.4). Catalysed by D-alanine-D-alanine ligase: ddlB (NMCC_1720).
  trans,trans-Farnesyl diphosphate => di-trans,poly-cis-Undecaprenyl diphosphate. trans,trans-Farnesyl diphosphate + 8 Isopentenyl diphosphate <=> di-trans,poly-cis-Undecaprenyl diphosphate + 8 Diphosphate (R06447, EC 2.5.1.31). Catalysed by undecaprenyl diphosphate synthase: uppS (NMCC_1966).
  di-trans,poly-cis-Undecaprenyl diphosphate => di-trans,poly-cis-Undecaprenyl phosphate. di-trans,poly-cis-Undecaprenyl diphosphate + H2O <=> di-trans,poly-cis-Undecaprenyl phosphate + Orthophosphate (R05627, EC 3.6.1.27). Catalysed by undecaprenyl-diphosphatase: bacA (NMCC_1738).

[Other genes on the map]
  penA (NMCC_1731): penicillin-binding protein 2 [K03587; EC 3.4.16.4]
  ftsW (NMCC_1723): cell division protein [K03588; EC 2.4.99.28]
  mtgA (NMCC_1784): monofunctional biosynthetic peptidoglycan transglycosylase [K03814; EC 2.4.99.28]
  ponA (NMCC_0421): penicillin-binding protein 1 [K05366; EC 2.4.99.28, 3.4.16.4]
  NMCC_0839: D-alanyl-D-alanine carboxypeptidase [K07258; EC 3.4.16.4]
  pbp3 (NMCC_0431): Penicillin-binding protein 3 [K07259; EC 3.4.16.4, 3.4.21.-]

The pathway described above: Peptidoglycan biosynthesis - Neisseria meningitidis 053442 (serogroup C)
KEGG pathway nmn00550
Class: Metabolism > Glycan biosynthesis and metabolism
